Cardiolipin Biosynthesis CL(10:0/18:1(11Z)/18:1(11Z)/24:0) (PW005698)

Organism: Saccharomyces cerevisiae S288C
Source: YMDB

Proteins
Probable 1-acyl-sn-glycerol-3-phosphate acyltransferase (SLC1, YDL052C, P33333); Glycerol-3-phosphate O-acyltransferase 1 (GPT1, YBL011W, P32784); Glycerol-3-phosphate O-acyltransferase 2 (GPT2, YKR067W, P36148); Lysophospholipid acyltransferase (ALE1, YOR175C, Q08548); CDP-diacylglycerol--glycerol-3-phosphate 3-phosphatidyltransferase (PGS1, YCL004W, P25578); Phosphatidate cytidylyltransferase (CDS1, YBR029C, P38221); Cardiolipin synthase (CRD1, YDL142C, Q07560); Lipase 5 (TGL5, YOR081C, Q12043); Lipase 4 (TGL4, YKR089C, P36165); Phosphatidylglycerophosphatase GEP4, mitochondrial (GEP4, YHR100C, P38812); Taz1p (N1NWI7); Cld1p (N1P9W4); Mitochondrial distribution and morphology protein 35 (MDM35, YKL053C-A, O60200); Mitochondrial distribution and morphology protein 10 (MDM10, YAL010C, P18409); Maintenance of mitochondrial morphology protein 1 (MMM1, YLL006W, P41800); Mitochondrial distribution and morphology protein 34 (MDM34, YGL219C, P53083); Phosphatidate cytidylyltransferase, mitochondrial (TAM41, YGR046W, P53230); Protein UPS1, mitochondrial (UPS1, YLR193C, Q05776); Lysophosphatidic acid:oleoyl-CoA acyltransferase 1 (LOA1, YPR139C, Q06508); Mitochondrial distribution and morphology protein 12 (MDM12, YOL009C, Q92328)

Metabolites
Coenzyme A; Glycerol 3-phosphate; Pyrophosphate; LPA(16:0/0:0); Cytidine triphosphate; Palmityl-CoA; Dihydroxyacetone phosphate; Cytidine monophosphate; NADPH; NADP; hexadec-2-enoyl-CoA; palmitoyl-CoA; hydron; water; phosphate; PA(16:0/16:1(9Z)); CL(10:0/18:1(11Z)/18:1(11Z)/24:0); 1-MLCL(0:0/16:0/16:0/16:0); 2-MLCL(16:0/16:0/16:0/0:0); CDP-DG(10:0/18:1(11Z)); CDP-DG(18:1(11Z)/24:0); PA(10:0/18:1(11Z)); PGP(16:0/16:0); PG(16:0/16:0); Glycerone phosphate

Reactions of these enzymes among the pathway's metabolites
1. PA(10:0/18:1(11Z)) + Hydrogen Ion + Cytidine triphosphate => Pyrophosphate + CDP-DG(10:0/18:1(11Z)); enzyme: Phosphatidate cytidylyltransferase (CDS1), Phosphatidate cytidylyltransferase, mitochondrial (TAM41)
2. CDP-DG(10:0/18:1(11Z)) + Glycerol 3-phosphate => PGP(16:0/16:0) + Hydrogen Ion + Cytidine monophosphate; enzyme: CDP-diacylglycerol--glycerol-3-phosphate 3-phosphatidyltransferase (PGS1)
3. PGP(16:0/16:0) + water => phosphate + PG(16:0/16:0); enzyme: Phosphatidylglycerophosphatase GEP4, mitochondrial (GEP4)
4. PG(16:0/16:0) + CDP-DG(18:1(11Z)/24:0) => Cytidine monophosphate + Hydrogen Ion + CL(10:0/18:1(11Z)/18:1(11Z)/24:0); enzyme: Cardiolipin synthase (CRD1)
5. CL(10:0/18:1(11Z)/18:1(11Z)/24:0) => 1-MLCL(0:0/16:0/16:0/16:0); enzyme: Cld1p (N1P9W4)
6. 2-MLCL(16:0/16:0/16:0/0:0) => CL(10:0/18:1(11Z)/18:1(11Z)/24:0); enzyme: Taz1p (N1NWI7)